# Cardiolipin Biosynthesis CL(16:0/16:0/20:1(13Z)/22:1(13Z)) (SMP0080941, PW081957)

Organism: Arabidopsis thaliana
Category: Metabolic

## Summary
Cardiolipin (CL) is an important component of the inner mitochondrial membrane, and it is essential for the optimal function of numerous enzymes that are involved in mitochondrial energy metabolism (Wikipedia). Cardiolipin biosynthesis occurs mainly in the mitochondria. All membrane-localized enzymes are coloured dark green in the image. First, dihydroxyacetone phosphate (or glycerone phosphate) from glycolysis is used by the chloroplastic enzyme glycerol-3-phosphate dehydrogenase [NAD(+)] to synthesize sn-glycerol 3-phosphate. Second, the mitochondrial enzyme glycerol-3-phosphate acyltransferase esterifies an acyl-group to the sn-1 position of sn-glycerol 3-phosphate to form 1-acyl-sn-glycerol 3-phosphate (lysophosphatidic acid or LPA). Third, the enzyme 1-acyl-sn-glycerol-3-phosphate acyltransferase converts LPA into phosphatidic acid (PA or 1,2-diacyl-sn-glycerol 3-phosphate) by esterifying an acyl-group to the sn-2 position of the glycerol backbone. PA is then transferred to the inner mitochondrial membrane to continue cardiolipin synthesis. Fourth, magnesium-dependent phosphatidate cytidylyltransferase catalyzes the conversion of PA into CDP-diacylglycerol. Fifth, CDP-diacylglycerol--glycerol-3-phosphate 3-phosphatidyltransferase synthesizes phosphatidylglycerophosphate (PGP). Sixth, phosphatidylglycerophosphatase and protein-tyrosine phosphatase dephosphorylates PGP to form phosphatidylglycerol (PG). Last, cardiolipin synthase catalyzes the synthesis of cardiolipin by transferring a phosphatidyl group from a second CDP-diacylglycerol to PG. It requires a divalent metal cation cofactor.

## Steps
1. NADH + Dihydroxyacetone phosphate + Hydrogen Ion => NAD + Glycerol 3-phosphate; catalysed by Glycerol-3-phosphate dehydrogenase [NAD(+)], chloroplastic (DHAPRD)
2. Palmityl-CoA + Glycerol 3-phosphate => Coenzyme A + LPA(16:0/0:0); catalysed by glycerol-3-phosphate acyltransferase 1 (GPAT1)
3. Palmityl-CoA + LPA(16:0/0:0) => Coenzyme A + PA(16:0/16:0); catalysed by 1-acyl-sn-glycerol-3-phosphate acyltransferase 3 (LPAT3)
4. Transport: PA(16:0/16:0) [Mitochondrial Outer Membrane] => PA(16:0/16:0) [Mitochondrial Inner Membrane]
5. Cytidine triphosphate + PA(16:0/16:0) => Pyrophosphate + CDP-DG(16:0/16:0); catalysed by Phosphatidate cytidylyltransferase 1 (CDS1); EC 2.7.7.41
6. Glycerol 3-phosphate + CDP-DG(16:0/16:0) => Cytidine monophosphate + PGP(16:0/16:0); catalysed by CDP-diacylglycerol--glycerol-3-phosphate 3-phosphatidyltransferase 1, chloroplastic (PGP1); EC 2.7.8.5
7. Water + PGP(16:0/16:0) => PG(16:0/16:0) + Phosphate; catalysed by Putative dual specificity protein phosphatase DSP8 (AT2G35680)
8. PG(16:0/16:0) + CDP-DG(20:1(13Z)/22:1(13Z)) => Cytidine monophosphate + CL(16:0/16:0/20:1(13Z)/22:1(13Z)); catalysed by Cardiolipin synthase (CMP-forming), mitochondrial (CLS)

## Linked pathways
Glycolysis via Dihydroxyacetone phosphate

## Proteins
Cardiolipin synthase (CMP-forming), mitochondrial (CLS, Q93YW7); Phosphatidate cytidylyltransferase 1 (CDS1, O04928); 1-acyl-sn-glycerol-3-phosphate acyltransferase 3 (LPAT3, Q9SYC8); Putative dual specificity protein phosphatase DSP8 (AT2G35680, Q9ZQP1); glycerol-3-phosphate acyltransferase 1 (GPAT1, Q9SHJ5); CDP-diacylglycerol--glycerol-3-phosphate 3-phosphatidyltransferase 1, chloroplastic (PGP1, O80952); Glycerol-3-phosphate dehydrogenase [NAD(+)] 1, chloroplastic (DHAPRD, Q9SCX9)

## Metabolites
CDP-DG(16:0/16:0); CDP-DG(20:1(13Z)/22:1(13Z)); CL(16:0/16:0/20:1(13Z)/22:1(13Z)); Coenzyme A; Cytidine monophosphate; Cytidine triphosphate; Dihydroxyacetone phosphate; Glycerol 3-phosphate; Hydrogen Ion; LPA(16:0/0:0); NAD; NADH; PA(16:0/16:0); PG(16:0/16:0); PGP(16:0/16:0); Palmityl-CoA; Phosphate; Pyrophosphate; Water